Pyrimidine metabolism in an organism or community that the file does not name
Subsystem of BPE_RA3 (Devlin-Moyer/macaw), a genome-scale metabolic model of an organism or community that the file does not name. It holds 30 reactions and 25 genes.

1. cytidine-5'-monophosphate phosphohydrolase (R00511), EC 3.1.3.5, 3.1.3.91
   H2O + CMP => Orthophosphate + Cytidine  (system)
   Genes: BP1719

2. ATP:CMP phosphotransferase (R00512), EC 2.7.4.14, 2.7.4.25
   ATP + CMP <=> ADP + CDP  (system)
   Genes: BP0949

3. 2'-Deoxycytidine diphosphate:oxidized-thioredoxin 2'-oxidoreductase (R02024), EC 1.17.4.1
   H2O + Thioredoxin disulfide + dCDP <=> CDP + Thioredoxin  (system)
   Genes: BP2983 or BP2984

4. 2'-Deoxyuridine 5'-diphosphate:oxidized-thioredoxin 2'-oxidoreductase (R02018), EC 1.17.4.1
   UDP + Thioredoxin => H2O + Thioredoxin disulfide + dUDP  (system)
   Genes: BP2983 or BP2984

5. ATP:dUMP phosphotransferase (R02098), EC 2.7.4.4, 2.7.4.9
   ATP + dUMP <=> ADP + dUDP  (system)
   Genes: BP1847

6. HCO3-:L-glutamine amido-ligase (ADP-forming, carbamate-phosphorylating) (R00575), EC 6.3.5.5
   H2O + 2 ATP + L-Glutamine + HCO3- <=> 2 ADP + Orthophosphate + L-Glutamate + Carbamoyl phosphate  (system)
   Genes: BP1453 or BP1452

7. UTP:L-glutamine amido-ligase (ADP-forming) (R00573), EC 6.3.4.2
   H2O + ATP + L-Glutamine + UTP <=> ADP + Orthophosphate + L-Glutamate + CTP  (system)
   Genes: BP2389

8. CTP aminohydrolase (R00568), EC 3.5.4.13
   H2O + CTP => Ammonia + UTP  (system)
   Genes: BP0185

9. UTP:ammonia ligase (ADP-forming) (R00571), EC 6.3.4.2
   ATP + Ammonia + UTP <=> ADP + Orthophosphate + CTP  (system)
   Genes: BP2389

10. carbamoyl-phosphate:L-aspartate carbamoyltransferase (R01397), EC 2.1.3.2
   L-Aspartate + Carbamoyl phosphate <=> Orthophosphate + N-Carbamoyl-L-aspartate  (system)
   Genes: BP0321 or BP2562

11. (S)-dihydroorotate amidohydrolase (R01993), EC 3.5.2.3
   H2O + (S)-Dihydroorotate <=> N-Carbamoyl-L-aspartate  (system)
   Genes: BP0322 or BP3035

12. 3-ureidopropanoate amidohydrolase (R00905), EC 3.5.1.6
   H2O + 3-Ureidopropionate <=> CO2 + Ammonia + beta-Alanine  (system)
   Genes: BP1859 or BP2301

13. orotidine-5'-phosphate carboxy-lyase (UMP-forming) (R00965), EC 4.1.1.23
   Orotidine 5'-phosphate <=> CO2 + UMP  (system)
   Genes: BP3490

14. ATP:UMP phosphotransferase (R00158), EC 2.7.4.4, 2.7.4.14, 2.7.4.22
   ATP + UMP <=> ADP + UDP  (system)
   Genes: BP0949 or BP1421

15. uridine 5'-monophosphate phosphohydrolase (R00963), EC 3.1.3.5
   H2O + UMP => Orthophosphate + Uridine  (system)
   Genes: BP1719

16. UMP:diphosphate phospho-alpha-D-ribosyltransferase (R00966), EC 2.4.2.9
   Diphosphate + UMP <=> Uracil + 5-Phospho-alpha-D-ribose 1-diphosphate  (system)
   Genes: BP1052

17. 2'-deoxycytidine 5'-monophosphate phosphohydrolase (R01664), EC 3.1.3.5, 3.1.3.89
   H2O + dCMP => Orthophosphate + Deoxycytidine  (system)
   Genes: BP1719

18. ATP:dCMP phosphotransferase (R01665), EC 2.7.4.14, 2.7.4.25
   ATP + dCMP <=> ADP + dCDP  (system)
   Genes: BP0949

19. 5,10-methylenetetrahydrofolate:deoxycytidylate 5-hydroxymethyltransferase (R01669), EC 2.1.2.8
   H2O + 5,10-Methylenetetrahydrofolate + dCMP <=> Tetrahydrofolate + 5-Hydroxymethyldeoxycytidylate  (system)
   Genes: BP0487

20. ATP:5-hydroxymethyldeoxycytidylate phosphotransferase (R00140), EC 2.7.4.12
   ATP + 5-Hydroxymethyldeoxycytidylate => ADP + 2'-Deoxy-5-hydroxymethylcytidine-5'-diphosphate  (system)
   Genes: BP0487

21. (S)-dihydroorotate:quinone oxidoreductase (R01868), EC 1.3.5.2
   (S)-Dihydroorotate + Quinone <=> Orotate + Hydroquinone (C15603)  (system)
   Genes: BP3442

22. dCTP aminohydrolase (R02325), EC 3.5.4.13
   H2O + dCTP <=> Ammonia + dUTP  (system)
   Genes: BP0185

23. dUTP nucleotidohydrolase (R02100), EC 3.6.1.23, 3.6.1.-
   H2O + dUTP <=> Diphosphate + dUMP  (system)
   Genes: BP1593

24. 5,10-Methylenetetrahydrofolate:dUMP C-methyltransferase (R02101), EC 2.1.1.45
   5,10-Methylenetetrahydrofolate + dUMP <=> dTMP + Dihydrofolate  (system)
   Genes: BP3154

25. thymidylate 5'-phosphohydrolase (R01569), EC 3.1.3.5, 3.1.3.35, 3.1.3.89
   H2O + dTMP <=> Orthophosphate + Thymidine  (system)
   Genes: BP1719

26. ATP:dTMP phosphotransferase (R02094), EC 2.7.4.9, 2.7.4.12
   ATP + dTMP <=> ADP + dTDP  (system)
   Genes: BP1847

27. 2'-deoxyuridine 5'-monophosphate phosphohydrolase (R02102), EC 3.1.3.5, 3.1.3.89
   H2O + dUMP => Orthophosphate + Deoxyuridine  (system)
   Genes: BP1719

28. (R)-3-ureidoisobutyrate amidohydrolase (R04666), EC 3.5.1.6
   H2O + (R)-3-Ureidoisobutyrate <=> CO2 + Ammonia + (R)-3-Amino-2-methylpropanoate  (system)
   Genes: BP1859 or BP2301

29. 3-hydroxypropionate:NADP+ oxidoreductase (R09289), EC 1.1.1.298, 1.1.1.-
   NADP+ + 3-Hydroxypropanoate <=> NADPH + H+ + 3-Oxopropanoate  (system)
   Genes: BP1241

30. R09983, EC 3.5.1.-
   H2O + Aminoacrylate <=> Ammonia + 3-Oxopropanoate  (system)
   Genes: BP1921 or BP2511